Path2Models BMID000000141701: Selenocompound metabolism
Organism: Rickettsia massiliae str. AZT80
3 reactions and 3 genes.
The model assigns no subsystems; reactions are grouped by the KEGG pathway of their KEGG reaction, so a group may be only a fragment of its pathway. Arrows are two-way because the pipeline did not curate directions.

reaction | equation | compartment | EC | gene rule | PMID
Hydrogen selenide:NADP+ oxidoreductase | 2 H(+) + 3 H2O + 3 NADP(+) + hydrogen selenide <=> 5 H(+) + selenous acid + 3 NADPH | intracellular | 1.8.1.2, 1.8.1.9 | RMB_04840 or RMB_04935 | -
Selenomethionine:tRNAMet ligase (AMP-forming) | diphosphate(3-) + AMP + Sem-tRNA(Met) <=> L-selenomethionine + ATP + tRNA(Met) | intracellular | 6.1.1.10 | RMB_02675 | -
methaneselenol:NADP+ oxidoreductase | 2 H2O + 2 NADP(+) + methylselenol <=> 2 H(+) + Methylselenic acid + 2 NADPH | intracellular | 1.8.1.9 | RMB_04840 or RMB_04935 | -